Aminosugar metabolism in Salmonella enterica subsp enterica serovar Hartford str 2012K 0272
Subsystem of AGORA2 Salmonella enterica subsp enterica serovar Hartford str 2012K 0272, a genome-scale metabolic model of Salmonella enterica subsp enterica serovar Hartford str 2012K 0272, version 2.01. It holds 18 reactions and 31 genes.

- N-acetyl-D-glucosamine + ATP => N-acetyl-D-glucosamine 6-phosphate(2-) + ADP + H+ in the cytosol. N-Acetylglucosamine Kinase (EC 2.7.1.59), no gene assigned. Rhea 17420; KEGG R01201; MetaNetX MNXR95249.
- N-acetyl-D-glucosamine 6-phosphate(2-) <=> N-Acetyl-D-glucosamine 1-phosphate in the cytosol. Phosphoacetylglucosamine Mutase (EC 5.4.2.3), encoded by WP_000816454.1 or L092_RS0101320. MetaNetX MNXR95250.
- N-Acetyl-D-glucosamine 1-phosphate + H+ + UTP => Diphosphate + UDP-N-acetyl-alpha-D-glucosamine(2-) in the cytosol. UDP-N-Acetylglucosamine Diphosphorylase (EC 2.7.7.23), encoded by 1328329.3.1999_5_4.peg. MetaNetX MNXR105033.
- UDP-N-acetyl-alpha-D-glucosamine(2-) <=> UDP-N-acetyl-D-mannosamine in the cytosol. UDP-N-acetylglucosamine 2-epimerase (EC 5.1.3.14), encoded by WP_000866685.1 or L092_RS0108400. MetaNetX MNXR55976.
- H2O + 2 NAD+ + UDP-N-acetyl-D-mannosamine => 3 H+ + 2 NADH + UDP-N-acetyl-D-mannosaminouronate in the cytosol. UDP-N-acetyl-D-mannosamine oxidoreductase (EC 1.1.1.336), encoded by WP_000011240.1 or L092_RS0108405. MetaNetX MNXR55975.
- H2O + UDP-N-acetyl-alpha-D-glucosamine(2-) <=> N-acetyl-D-mannosamine + H+ + UDP in the cytosol. UDP-N-acetyl-D-glucosamine 2-epimerase (Hydrolysis) (EC 3.2.1.183, 5.1.3.14, 5.1.3.7), encoded by WP_000866685.1 or L092_RS0108400. KEGG R00414; MetaNetX MNXR105025.
- N-acetyl-D-mannosamine + ATP => N-acetyl-D-mannosamine 6-phosphate(2-) + ADP + H+ in the cytosol. N-Acetyl-D-Mannosamine Kinase (EC 2.7.1.60), encoded by WP_000208969.1 or L092_RS0119745. Rhea 25256; KEGG R02705; MetaNetX MNXR95805.
- N-acetyl-D-mannosamine 6-phosphate(2-) <=> N-acetyl-D-glucosamine 6-phosphate(2-) in the cytosol. N-acetylmannosamine 6-phosphate epimerase (EC 5.1.3.9), encoded by L092_RS0119750 or L092_RS0109145 or WP_001535983.1 or WP_000054441.1. MetaNetX MNXR81674.
- N-acetyl-D-glucosamine 6-phosphate(2-) + H2O => Acetate + D-Glucosamine 6-phosphate in the cytosol. N-Acetylglucosamine-6-Phosphate Deacetylase (EC 3.5.1.25), encoded by WP_000271186.1 or L092_RS0115225. Rhea 22939; KEGG R02059; MetaNetX MNXR95528.
- D-Glucosamine 6-phosphate + H2O => D-Fructose 6-phosphate + Ammonium in the cytosol. Glucosamine-6-Phosphate Deaminase (EC 3.5.99.6), encoded by WP_001237059.1 or L092_RS0115220. Rhea 12175; KEGG R00765; MetaNetX MNXR99905.
- D-Fructose 6-phosphate + L-glutamine => D-Glucosamine 6-phosphate + L-glutamate in the cytosol. Glutamine-Fructose-6-Phosphate Transaminase (EC 2.6.1.16), encoded by 1328329.3.2000.peg or 1328329.3.3246.peg or 1328329.3.806.peg. MetaNetX MNXR100107.
- UDP-N-acetyl-alpha-D-glucosamine(2-) <=> UDP-N-acetyl-D-galactosamine(2-) in the cytosol. UDP-N-Acetylglucosamine 4-Epimerase (EC 5.1.3.7), encoded by L092_RS0103910 or (WP_001265465.1 or L092_RS0103910). MetaNetX MNXR55978.
- (R)-3-Hydroxytetradecanoyl-[acyl-carrier protein] + UDP-N-acetyl-alpha-D-glucosamine(2-) <=> acyl carrier protein + UDP-3-O-(3-hydroxytetradecanoyl)-N-acetylglucosamine in the cytosol. UDP-N-acetylglucosamine acyltransferase (EC 2.3.1.129), encoded by L092_RS0116350 or WP_000565950.1. MetaNetX MNXR38095.
- Phosphoenolpyruvate + UDP-N-acetyl-alpha-D-glucosamine(2-) <=> phosphate + UDP-N-acetyl-3-O-(1-carboxyvinyl)-D-glucosamine in the cytosol. UDP-N-acetylglucosamine 1-carboxyvinyltransferase (EC 2.5.1.7), encoded by L092_RS0119590 or WP_000357288.1. MetaNetX MNXR55980.
- N-acetylneuraminate => N-acetyl-D-mannosamine + Pyruvate in the cytosol. N-Acetylneuraminate lyase (EC 4.1.3.3), encoded by (L092_RS0119760 or WP_001029665.1) or (L092_RS0119760 or WP_001029665.1). Rhea 23299; KEGG R01811; MetaNetX MNXR95296.
- CDPglucose => CDP-4-dehydro-6-deoxy-D-glucose + H2O in the cytosol. CDPglucose 4,6-hydro-lyase (EC 4.2.1.45), encoded by L092_RS0107800 or (L092_RS0103840 or WP_001115209.1). MetaNetX MNXR15051.
- UDP-glucosamine <=> UDP-galactosamine in the cytosol. UDPglucosamine 4-epimerase, encoded by WP_001265465.1 or L092_RS0103910.
- ATP + D-Glucosamine => ADP + D-Glucosamine 6-phosphate + H+ in the cytosol. Hexokinase (D-Glucosamine:ATP) (EC 2.7.1.1, 2.7.1.8), no gene assigned. Rhea 10951; KEGG R01961; MetaNetX MNXR100613.

Genes: WP_000816454.1, L092_RS0101320, L092_RS0119760, WP_001029665.1, WP_000271186.1, L092_RS0115225, L092_RS0119750, L092_RS0109145, WP_001535983.1, WP_000054441.1, WP_000208969.1, L092_RS0119745, L092_RS0107800, L092_RS0103840, WP_001115209.1, WP_001265465.1, L092_RS0103910, WP_001237059.1, L092_RS0115220, 1328329.3.2000.peg, 1328329.3.3246.peg, 1328329.3.806.peg, WP_000011240.1, L092_RS0108405, WP_000866685.1, L092_RS0108400, L092_RS0116350, WP_000565950.1, L092_RS0119590, WP_000357288.1, 1328329.3.1999_5_4.peg